Atrazine degradation - Gordonia sp. JH63
KEGG pathway goj00791
Organism: Gordonia sp. JH63 (Prokaryotes > Bacteria > Actinomycetota > Gordonia)
Derived from the reference map by orthology, which does not show that the pathway is active here.
Class: Metabolism > Xenobiotics biodegradation and metabolism

Reactions:
Urea => CO2. Urea + H2O <=> CO2 + 2 Ammonia (R00131, EC 3.5.1.5). Catalysed by urease subunit alpha: ureC (GR168_03385), GR168_13210; urease subunit beta: GR168_13215; urease subunit gamma: GR168_13220; urease subunit gamma/beta: ureB (GR168_03380).
Urea => Urea-1-carboxylate. ATP + Urea + HCO3- <=> ADP + Orthophosphate + Urea-1-carboxylate (R00774, EC 6.3.4.6). Catalysed by urea/guanidine carboxylase: GR168_18330.
Urea-1-carboxylate => CO2. Urea-1-carboxylate + H2O <=> 2 CO2 + 2 Ammonia (R00005, EC 3.5.1.54). Catalysed by allophanate hydrolase: atzF (GR168_18325).
Urea => HCO3-. Urea + 2 H2O <=> HCO3- + 2 Ammonia (R13420, EC 3.5.1.5). Catalysed by urease subunit alpha: ureC, GR168_13210; urease subunit beta: GR168_13215; urease subunit gamma: GR168_13220; urease subunit gamma/beta: ureB.
ATP + Guanidine + HCO3- <=> ADP + Orthophosphate + Carboxyguanidine (R13626, EC 6.3.4.26). Catalysed by urea/guanidine carboxylase: GR168_18330.
Carboxyguanidine + H2O <=> Urea-1-carboxylate + Ammonia (R13628, EC 3.5.1.140). Catalysed by carboxyguanidine deiminase: GR168_18340; carboxyguanidine deiminase: GR168_18335.
